Aromatic Compounds Degradation, B Ketoadipate pathway in an organism or community that the file does not name
Subsystem of SRR9220096.asm1 (Gibbons-Lab/2021_microbiome_course_data), a genome-scale metabolic model of an organism or community that the file does not name. It holds 5 reactions.
The model file names no subsystems; reactions are grouped by the subsystem or pathway that their identifiers have in BiGG, VMH, KEGG or MetaCyc, so a group may be only a fragment of its pathway.

reaction | equation | compartment | EC | gene rule | PMID
DHSKDH: Dehydroshikimate dehydratase | 3-Dehydroshikimate -> 3,4-Dihydroxybenzoate + H2O | cytosol | 4.2.1.118 | - | -
PCADYOX: Protocatechuate 3 4 dioxygenase | 3,4-Dihydroxybenzoate + O2 -> Cis,cis-Butadiene-1,2,4-tricarboxylate + 2 H+ | cytosol | 1.13.11.3 | - | -
MUCCY_kt: 3 carboxy cis cis muconate cycloisomerase | Cis,cis-Butadiene-1,2,4-tricarboxylate + H+ -> 4-Carboxymuconolactone | cytosol | 5.5.1.2 | - | -
OXOAEL: 3-oxoadipate enol-lactone hydrolase | 5-Oxo-4,5-dihydrofuran-2-acetate + H2O -> 3-Oxoadipate + H+ | cytosol | 3.1.1.24 | - | -
3OADPCOAT: 3-oxoadipate CoA-transferase | 3-Oxoadipate + Succinyl-CoA -> 3-Oxoadipyl-CoA + Succinate | cytosol | 2.8.3.6 | - | -